One subsystem of 2702.103 (emmamglass/Gardnerella_Pangenome), a genome-scale metabolic model of Gardnerella vaginalis: 8 reactions and 6 genes.
The model file names no subsystems; reactions are grouped by the subsystem or pathway that their identifiers have in BiGG, VMH, KEGG or MetaCyc, so a group may be only a fragment of its pathway.
Identifiers like gvg:HMPREF0421_20896 are KEGG genes, often of other species, which seem to stand in for this genome's matching genes.

reaction | equation | compartment | EC | gene rule | PMID
Acetolactate Synthase | 2 Pyruvate + H+ → ALCTT + CO2 | cytosol | 2.2.1.6 | gvg:HMPREF0421_20896 | -
ATP:pantothenate 4'-phosphotransferase | Pantetheine + ATP ⇌ Phosphopantetheine + ADP + H+ | cytosol | 2.7.1.33, 2.7.1.34 | gvh:HMPREF9231_0649 | -
Pantetheine-Phosphate Adenylyltransferase | Phosphopantetheine + ATP → Dephospho-CoA + PPi | cytosol | 2.7.7.3 | gvh:HMPREF9231_0402 | -
Dephospho-Coa Kinase | ATP + Dephospho-CoA → ADP + CoA + H+ | cytosol | 2.7.1.24 | gvg:HMPREF0421_20978 | -
ATP:pantothenate 4'-phosphotransferase | PAN + ATP ⇌ 4-phosphopantothenate + ADP + H+ | cytosol | 2.7.1.33 | gvh:HMPREF9231_0649 | -
ATP:pantothenate 4'-phosphotransferase | N-Pantothenoylcysteine + ATP ⇌ (R)-4'-Phosphopantothenoyl-L-cysteine + ADP + H+ | cytosol | 2.7.1.33 | gvh:HMPREF9231_0649 | -
(R)-Pantoate:NADP+ 2-oxidoreductase | Pantoate + NADP ⇌ 2-Dehydropantoate + NADPH + H+ | cytosol | 1.1.1.169 | gvh:HMPREF9231_0081 | -
CoA:apo-[acyl-carrier-protein] pantetheinephosphotransferase | apo-ACP + CoA ⇌ Adenosine 3-5-bisphosphate + ACP | cytosol | 2.7.8.-, 2.7.8.7 | gvh:HMPREF9231_0309 | -

Genes: gvh:HMPREF9231_0402, gvg:HMPREF0421_20896, gvh:HMPREF9231_0649, gvh:HMPREF9231_0081, gvg:HMPREF0421_20978, gvh:HMPREF9231_0309

Subsystem: Pantothenate and CoA biosynthesis